One subsystem of Path2Models BMID000000140969, a genome-scale metabolic model of Desulfitobacterium hafniense (strain Y51): 31 reactions and 94 genes.
The model assigns no subsystems; reactions are grouped by the KEGG pathway of their KEGG reaction, so a group may be only a fragment of its pathway. Arrows are two-way because the pipeline did not curate directions.

1. Succinate:CoA ligase (ADP-forming), EC 6.2.1.4, 6.2.1.5
   ADP + phosphate + succinyl-CoA(5-) <-> CoA + succinate(2-) + ATP  (intracellular)
   Genes: DSY0245 or DSY0246 or DSY0982 or DSY0983 or DSY1925 or DSY1926
   KEGG R00405

2. Succinate:(acceptor) oxidoreductase, EC 1.3.5.1, 1.3.99.1
   H(+) + succinate(2-) + FAD <-> H(+) + FADH2 + fumarate(2-)  (intracellular)
   Genes: DSY0735 or DSY0736 or DSY0737 or DSY2816 or DSY3139
   KEGG R00408

3. (S)-malate hydro-lyase (fumarate-forming), EC 4.2.1.2
   H2O + fumarate(2-) <-> (S)-malate  (intracellular)
   Genes: DSY3229 or DSY3230 or MetaCyc_GHT5_3302_MONOMER
   KEGG R01082

4. (S)-malate:NAD+ oxidoreductase, EC 1.1.1.299, 1.1.1.37, 1.1.1.38
   H(+) + NADH(2-) + oxaloacetate <-> NAD(+) + (S)-malate  (intracellular)
   Genes: DSY3584 or MetaCyc_GHT5_3656_MONOMER
   KEGG R00342

5. succinyl-CoA:malate CoA-transferase, EC 2.8.3.-
   succinyl-CoA(5-) + (S)-malate <-> (S)-malyl-CoA + succinate(2-)  (intracellular)
   Genes: DSY0245 or DSY0246 or DSY0982 or DSY0983 or DSY1925 or DSY1926
   KEGG R00406

6. (S)-3-Hydroxybutanoyl-CoA:NAD+ oxidoreductase, EC 1.1.1.157, 1.1.1.211, 1.1.1.35
   H(+) + NADH(2-) + acetoacetyl-CoA(4-) <-> (S)-3-hydroxybutanoyl-CoA(4-) + NAD(+)  (intracellular)
   Genes: DSY3369 or DSY1566 or DSY1717 or DSY2491
   KEGG R01975

7. (S)-3-Hydroxybutanoyl-CoA hydro-lyase, EC 4.2.1.-, 4.2.1.116, 4.2.1.17, 4.2.1.55
   H2O + crotonoyl-CoA(4-) <-> (S)-3-hydroxybutanoyl-CoA(4-)  (intracellular)
   Genes: DSY1709
   KEGG R03026

8. 5-methyltetrahydrofolate:NAD+ oxidoreductase, EC 1.5.1.20
   H(+) + NADH(2-) + (6R)-5,10-methylenetetrahydrofolate <-> 5-methyltetrahydrofolate(2-) + NAD(+)  (intracellular)
   Genes: DSY0138
   KEGG R07168

9. 5-Methyltetrahydrofolate:Corrinoid Co-methyltransferase, EC 2.1.1.-, 2.3.1.169
   H(+) + 5-methyltetrahydrofolate(2-) + corrinoid <-> (6S)-5,6,7,8-tetrahydrofolate + Methyl-Co(III) corrinoid protein  (intracellular)
   Genes: DSY1647
   KEGG R02289

10. Formate:tetrahydrofolate ligase (ADP-forming), EC 3.5.4.9, 6.3.4.3
   ATP + formate + (6S)-5,6,7,8-tetrahydrofolate <-> 10-formyltetrahydrofolate(2-) + ADP + phosphate  (intracellular)
   Genes: DSY0205 or DSY0605 or DSY3927 or DSY3928 or MetaCyc_GHT5_209_MONOMER or MetaCyc_GHT5_630_MONOMER
   KEGG R00943

11. 5,10-Methenyltetrahydrofolate 5-hydrolase (decyclizing), EC 3.5.4.9, 6.3.4.3
   H2O + (6R)-5,10-methenyltetrahydrofolate <-> H(+) + 10-formyltetrahydrofolate(2-)  (intracellular)
   Genes: DSY0607 or DSY2356 or MetaCyc_GHT5_209_MONOMER
   KEGG R01655

12. Tetrahydrofolate + Acetyl-CoA <=> 5-Methyltetrahydrofolate + CoA + CO, EC 2.3.1.169
   (6S)-5,6,7,8-tetrahydrofolate + acetyl-CoA(4-) <-> 5-methyltetrahydrofolate(2-) + CoA + carbon monoxide(1+)  (intracellular)
   Genes: DSY1648 or DSY1651 or DSY1652
   KEGG R10243

13. carbon-monoxide,water:ferredoxin oxidoreductase, EC 1.2.7.4
   CO(2) + reduced ferredoxin <-> oxidized ferredoxin + H2O + carbon monoxide(1+)  (intracellular)
   Genes: DSY1653 or DSY1992 or DSY2630 or DSY4173 or DSY4442 or DSY4443
   KEGG R07157

14. pyruvate:ferredoxin 2-oxidoreductase (CoA-acetylating), EC 1.2.7.-, 1.2.7.1
   H(+) + CO(2) + reduced ferredoxin + acetyl-CoA(4-) <-> CoA + oxidized ferredoxin + pyruvate  (intracellular)
   Genes: DSY0115 or DSY4888 or DSY0416 or DSY2918 or DSY3016 or DSY4139 or DSY4281 or DSY5006 or MetaCyc_GHT5_119_MONOMER or MetaCyc_GHT5_4962_MONOMER
   KEGG R01196

15. 2-oxoglutarate:ferredoxin oxidoreductase (decarboxylating), EC 1.2.7.3
   2 H(+) + CO(2) + 2 reduced ferredoxin + succinyl-CoA(5-) <-> CoA + 2 oxidized ferredoxin + 2-oxoglutarate  (intracellular)
   Genes: DSY2918 or DSY4139 or DSY4281
   KEGG R01197

16. Isocitrate:NADP+ oxidoreductase (decarboxylating), EC 1.1.1.42
   CO(2) + 2-oxoglutarate + NADPH <-> NADP(+) + isocitrate(3-)  (intracellular)
   Genes: DSY3882
   KEGG R00267

17. isocitrate hydro-lyase (cis-aconitate-forming), EC 4.2.1.3
   H2O + cis-aconitate(3-) <-> isocitrate(3-)  (intracellular)
   Genes: DSY4204
   KEGG R01900

18. 5,10-methylenetetrahydrofolate:NADP+ oxidoreductase, EC 1.5.1.5
   (6R)-5,10-methylenetetrahydrofolate + NADP(+) <-> (6R)-5,10-methenyltetrahydrofolate + NADPH  (intracellular)
   Genes: DSY0607 or DSY2356 or MetaCyc_GHT5_209_MONOMER
   KEGG R01220

19. formate:NADP+ oxidoreductase, EC 1.2.1.2, 1.2.1.43
   formate + NADP(+) <-> CO(2) + NADPH  (intracellular)
   Genes: DSY3968 or DSY3099 or DSY3100 or DSY3101 or DSY4711 or MetaCyc_GHT5_190_MONOMER
   KEGG R00134

20. phosphate:oxaloacetate carboxy-lyase (adding phosphate;phosphoenolpyruvate-forming), EC 4.1.1.31
   H(+) + oxaloacetate + phosphate <-> CO(2) + H2O + phosphoenolpyruvate  (intracellular)
   Genes: DSY4203
   KEGG R00345

21. ATP:pyruvate,phosphate phosphotransferase, EC 2.7.9.1
   pyruvate + ATP + phosphate <-> H(+) + diphosphate(3-) + AMP + phosphoenolpyruvate  (intracellular)
   Genes: DSY3080 or MetaCyc_GHT5_3147_MONOMER
   KEGG R00206

22. ATP:pyruvate,water phosphotransferase, EC 2.7.9.2
   H2O + pyruvate + ATP <-> 2 H(+) + AMP + phosphoenolpyruvate + phosphate  (intracellular)
   Genes: DSY2123 or DSY3072 or DSY3730 or DSY4219 or DSY1608 or MetaCyc_GHT5_3138_MONOMER or MetaCyc_GHT5_4348_MONOMER or MetaCyc_GHT5_2182_MONOMER or MetaCyc_GHT5_3802_MONOMER or MetaCyc_GHT5_4292_MONOMER
   KEGG R00199

23. Acetate:CoA ligase (AMP-forming), EC 6.2.1.1
   diphosphate(3-) + AMP + acetyl-CoA(4-) <-> CoA + acetate + ATP  (intracellular)
   Genes: DSY0515
   KEGG R00235

24. ATP:acetate phosphotransferase, EC 2.7.2.1, 2.7.2.15
   acetyl phosphate(2-) + ADP <-> acetate + ATP  (intracellular)
   Genes: DSY2668 or MetaCyc_GHT5_2732_MONOMER
   KEGG R00315

25. Pyruvate:carbon-dioxide ligase (ADP-forming), EC 6.4.1.1
   pyruvate + ATP + bicarbonate <-> H(+) + oxaloacetate + ADP + phosphate  (intracellular)
   Genes: DSY2367 or MetaCyc_GHT5_2427_MONOMER
   KEGG R00344

26. acetyl-CoA:oxaloacetate C-acetyltransferase [(pro-S)-carboxymethyl-forming, ADP-phosphorylating], EC 2.3.3.8, 4.1.3.6
   CoA + citrate + ATP <-> acetyl-CoA(4-) + oxaloacetate + ADP + phosphate  (intracellular)
   Genes: DSY1924 or DSY3038 or DSY3039 or DSY3040
   KEGG R00352

27. Acetyl-CoA:acetyl-CoA C-acetyltransferase, EC 2.3.1.16, 2.3.1.9
   CoA + acetoacetyl-CoA(4-) <-> 2 acetyl-CoA(4-)  (intracellular)
   Genes: DSY0632 or DSY0639 or DSY1567 or DSY1710 or DSY2402 or DSY3302
   KEGG R00238

28. acetyl-CoA:phosphate acetyltransferase, EC 2.3.1.8
   CoA + acetyl phosphate(2-) <-> acetyl-CoA(4-) + phosphate  (intracellular)
   Genes: DSY2876 or DSY4992 or MetaCyc_GHT5_2461_MONOMER
   KEGG R00230

29. Acetyl-CoA:carbon-dioxide ligase (ADP-forming), EC 6.4.1.2
   H(+) + malonyl-CoA(5-) + ADP + phosphate <-> acetyl-CoA(4-) + ATP + bicarbonate  (intracellular)
   Genes: DSY1315 or DSY1316 or DSY2366
   KEGG R00742

30. citrate hydro-lyase (cis-aconitate-forming), EC 4.2.1.3, 4.2.1.4
   H2O + cis-aconitate(3-) <-> citrate  (intracellular)
   Genes: DSY4204
   KEGG R01325

31. (R)-Methylmalonyl-CoA CoA-carbonylmutase, EC 5.4.99.2
   succinyl-CoA(5-) <-> (R)-methylmalonyl-CoA(5-)  (intracellular)
   Genes: DSY1563 or DSY1564
   KEGG R00833

Genes: DSY0515, DSY0245, DSY0246, DSY0982, DSY0983, DSY1925, DSY1926, DSY3229, DSY3230, MetaCyc_GHT5_3302_MONOMER, DSY4204, DSY3584, MetaCyc_GHT5_3656_MONOMER, DSY3369, DSY1566, DSY1717, DSY2491, DSY0632, DSY0639, DSY1567, DSY1710, DSY2402, DSY3302, DSY1563, DSY1564, DSY2876, DSY4992, MetaCyc_GHT5_2461_MONOMER, DSY2668, MetaCyc_GHT5_2732_MONOMER, DSY3882, DSY3080, MetaCyc_GHT5_3147_MONOMER, DSY2123, DSY3072, DSY3730, DSY4219, DSY1608, MetaCyc_GHT5_3138_MONOMER, MetaCyc_GHT5_4348_MONOMER, MetaCyc_GHT5_2182_MONOMER, MetaCyc_GHT5_3802_MONOMER, MetaCyc_GHT5_4292_MONOMER, DSY1315, DSY1316, DSY2366, DSY0735, DSY0736, DSY0737, DSY2816, DSY3139, DSY0138, DSY0607, DSY2356, MetaCyc_GHT5_209_MONOMER, DSY0205, DSY0605, DSY3927, DSY3928, MetaCyc_GHT5_630_MONOMER, DSY1653, DSY1992, DSY2630, DSY4173, DSY4442, DSY4443, DSY3968, DSY3099, DSY3100, DSY3101, DSY4711, MetaCyc_GHT5_190_MONOMER, DSY1709, DSY0115, DSY4888, DSY0416, DSY2918, DSY3016, DSY4139, DSY4281, DSY5006, MetaCyc_GHT5_119_MONOMER, MetaCyc_GHT5_4962_MONOMER, DSY1647, DSY1648, DSY1651, DSY1652, DSY4203, DSY2367, MetaCyc_GHT5_2427_MONOMER, DSY1924, DSY3038, DSY3039, DSY3040

Subsystem: Carbon fixation pathways in prokaryotes